iML1515_NMN_ED_anaerobic (SystemsBioinformatics/CatProductsAnalysis): Nucleotide Salvage Pathway
Organism: Escherichia coli str. K-12 substr. MG1655
150 reactions and 99 genes.
The model file names no subsystems; reactions are grouped by the subsystem or pathway that their identifiers have in BiGG, VMH, KEGG or MetaCyc, so a group may be only a fragment of its pathway.

1. Nucleoside diphosphatase  GDP, EC 3.6.1.6, 3.6.1.5, 3.6.1.42
   GDP + H2O → GMP + H+ + Phosphate  (cytosol)
   Genes: nudJ [b1134] or yibQ [b3614]
   Rhea 22159, 22156; KEGG R00328; MetaNetX MNXR101928

2. 5'-nucleotidase (GMP), EC 3.1.3.5
   GMP + H2O → Guanosine + Phosphate  (cytosol)
   Genes: umpG [b2744] or yrfG [b3399] or yfdR [b2361] or umpH [b0675]
   Rhea 27715, 27716; KEGG R01227; MetaNetX MNXR100381

3. Purine-nucleoside phosphorylase (Guanosine), EC 2.4.2.15, 2.4.2.1
   Guanosine + Phosphate ⇌ Guanine + Alpha-D-Ribose 1-phosphate  (cytosol)
   Genes: xapA [b2407] or deoD [b4384]
   Rhea 13236, 13234; KEGG R02147; MetaNetX MNXR103345

4. Guanine deaminase, EC 3.5.4.3
   Guanine + H2O + H+ → Ammonium + Xanthine  (cytosol)
   Genes: guaD [b2883]
   Rhea 14665, 14667; KEGG R01676; MetaNetX MNXR100464

5. Xanthine phosphoribosyltransferase, EC 2.4.2.8, 2.4.2.22
   5-Phospho-alpha-D-ribose 1-diphosphate + Xanthine → Diphosphate + Xanthosine 5'-phosphate  (cytosol)
   Genes: gpt [b0238]
   Rhea 10800, 10803; KEGG R02142; MetaNetX MNXR105243

6. 5'-nucleotidase (XMP), EC 3.1.3.5
   H2O + Xanthosine 5'-phosphate → Phosphate + Xanthosine  (cytosol)
   Genes: umpG [b2744]
   Rhea 28532, 28530; KEGG R02719; MetaNetX MNXR102029

7. Purine-nucleoside phosphorylase (Xanthosine), EC 2.4.2.1, 2.4.2.-
   Phosphate + Xanthosine ⇌ Alpha-D-Ribose 1-phosphate + Xanthine  (cytosol)
   Genes: xapA [b2407]
   Rhea 27639, 27638; KEGG R02297; MetaNetX MNXR103349

8. Pyrimidine-nucleoside phosphorylase (uracil), EC 2.4.2.3, 2.4.2.2
   Phosphate + Uridine ⇌ Alpha-D-Ribose 1-phosphate + Uracil  (cytosol)
   Genes: udp [b3831]
   Rhea 24391, 24388; KEGG R01876; MetaNetX MNXR103377

9. Purine-nucleoside phosphorylase (Adenosine), EC 2.4.2.1
   Adenosine + Phosphate ⇌ Adenine + Alpha-D-Ribose 1-phosphate  (cytosol)
   Genes: deoD [b4384]
   Rhea 27644, 27645; KEGG R01561; MetaNetX MNXR103343

10. Purine-nucleoside phosphorylase (Deoxyadenosine), EC 2.4.2.1
   Deoxyadenosine + Phosphate ⇌ 2-Deoxy-D-ribose 1-phosphate + Adenine  (cytosol)
   Genes: deoD [b4384]
   Rhea 27743, 27742; KEGG R02557; MetaNetX MNXR103344

11. Deoxyuridine phosphorylase, EC 2.4.2.3, 2.4.2.1, 2.4.2.4, 2.4.2.2
   Deoxyuridine + Phosphate ⇌ 2-Deoxy-D-ribose 1-phosphate + Uracil  (cytosol)
   Genes: deoA [b4382] or deoD [b4384]
   Rhea 22825, 22824; KEGG R02484; MetaNetX MNXR97818

12. Thymidine phosphorylase, EC 2.4.2.4, 2.4.2.2
   Phosphate + Thymidine ⇌ 2-Deoxy-D-ribose 1-phosphate + Thymine  (cytosol)
   Genes: deoA [b4382]
   Rhea 16040, 16038; KEGG R01570; MetaNetX MNXR104887

13. Purine-nucleoside phosphorylase (Deoxyinosine), EC 2.4.2.1, 2.4.2.4
   Deoxyinosine + Phosphate ⇌ 2-Deoxy-D-ribose 1-phosphate + Hypoxanthine  (cytosol)
   Genes: deoD [b4384] or xapA [b2407]
   Rhea 27750, 27751; KEGG R02748; MetaNetX MNXR103348

14. Purine-nucleoside phosphorylase (Deoxyguanosine), EC 2.4.2.1, 2.4.2.4
   Deoxyguanosine + Phosphate ⇌ 2-Deoxy-D-ribose 1-phosphate + Guanine  (cytosol)
   Genes: xapA [b2407] or deoD [b4384]
   Rhea 27741, 27738; KEGG R01969; MetaNetX MNXR103346

15. Guanine phosphoribosyltransferase, EC 2.4.2.8, 2.4.2.7, 2.4.2.22
   Guanine + 5-Phospho-alpha-D-ribose 1-diphosphate → GMP + Diphosphate  (cytosol)
   Genes: hpt [b0125] or gpt [b0238]
   Rhea 25427, 25426; KEGG R01229; MetaNetX MNXR100409

16. Guanylate kinase (GMP:ATP), EC 2.7.4.8
   ATP + GMP ⇌ ADP + GDP  (cytosol)
   Genes: gmk [b3648]
   Rhea 20783, 20782; KEGG R00332; MetaNetX MNXR100144

17. Hypoxanthine phosphoribosyltransferase (Hypoxanthine), EC 2.4.2.8
   Hypoxanthine + 5-Phospho-alpha-D-ribose 1-diphosphate → IMP + Diphosphate  (cytosol)
   Genes: gpt [b0238] or hpt [b0125]
   Rhea 17976, 17974; KEGG R01132; MetaNetX MNXR100752

18. 5'-nucleotidase (IMP), EC 3.1.3.5, 3.1.3.99
   H2O + IMP → Inosine + Phosphate  (cytosol)
   Genes: umpG [b2744] or yrfG [b3399]
   Rhea 27721, 27718; KEGG R01126; MetaNetX MNXR102030

19. Purine-nucleoside phosphorylase (Inosine), EC 2.4.2.15, 2.4.2.1
   Inosine + Phosphate ⇌ Hypoxanthine + Alpha-D-Ribose 1-phosphate  (cytosol)
   Genes: xapA [b2407] or deoD [b4384]
   Rhea 27649, 27647; KEGG R01863; MetaNetX MNXR103347

20. Hypoxanthine dehydrogenase, EC 1.17.1.4
   H2O + Hypoxanthine + NAD+ → H+ + NADH + Xanthine  (cytosol)
   Genes: xdhA [b2866] and xdhB [b2867] and xdhC [b2868]
   Rhea 24671, 24672; KEGG R01768; MetaNetX MNXR100747

21. Xanthine dehydrogenase, EC 1.17.1.4
   H2O + NAD+ + Xanthine → H+ + NADH + Urate  (cytosol)
   Genes: xdhA [b2866] and xdhB [b2867] and xdhC [b2868]
   Rhea 16669, 16670; KEGG R02103; MetaNetX MNXR105225

22. Insosine kinase, EC 2.7.1.73
   ATP + Inosine → ADP + H+ + IMP  (cytosol)
   Genes: gsk [b0477]
   Rhea 21142, 21143; KEGG R01131; MetaNetX MNXR100845

23. Inosine hydrolase, EC 3.2.2.8, 3.2.2.2, 3.2.2.1
   H2O + Inosine → Hypoxanthine + D-Ribose  (cytosol)
   Genes: rihC [b0030]
   Rhea 16658, 16657; KEGG R01770; MetaNetX MNXR100844

24. Uracil phosphoribosyltransferase, EC 2.4.2.9
   5-Phospho-alpha-D-ribose 1-diphosphate + Uracil → Diphosphate + UMP  (cytosol)
   Genes: upp [b2498]
   Rhea 13018, 13019; KEGG R00966; MetaNetX MNXR105142

25. 5'-nucleotidase (UMP), EC 3.1.3.5
   H2O + UMP → Phosphate + Uridine  (cytosol)
   Genes: umpG [b2744] or yjjG [b4374] or umpH [b0675]
   Rhea 29362, 29360; KEGG R00963; MetaNetX MNXR102032

26. Uridine kinase  ATPUridine, EC 2.7.1.48, 2.7.1.213
   ATP + Uridine → ADP + H+ + UMP  (cytosol)
   Genes: udk [b2066]
   Rhea 16828, 16826; KEGG R00964; MetaNetX MNXR105162

27. UMP kinase, EC 2.7.4.4, 2.7.4.22, 2.7.4.14
   ATP + UMP ⇌ ADP + UDP  (cytosol)
   Genes: cmk [b0910] or pyrH [b0171]
   Rhea 24400, 24402; KEGG R00158; MetaNetX MNXR105118

28. Uridine kinase (GTP:Uridine), EC 2.7.1.48
   GTP + Uridine → GDP + H+ + UMP  (cytosol)
   Genes: udk [b2066]
   Rhea 27650, 27651; KEGG R00968; MetaNetX MNXR105163

29. Dihydrouracil dehydrogenase (NAD), EC 1.3.1.1
   5,6-dihydrouracil + NAD+ ⇌ H+ + NADH + Uracil  (cytosol)
   Genes: preA [b2147] and preT [b2146]
   Rhea 20189, 20192; KEGG R00977; MetaNetX MNXR97816

30. Pyrimidine oxygenase
   H+ + NADH + O2 + Uracil → NAD+ + Ureidoacrylate peracid  (cytosol)
   Genes: rutF [b1007] and rutA [b1012]
   MetaNetX MNXR103383

31. Peroxyureidoacrylate hydrolase, EC 3.5.1.110
   H2O + Ureidoacrylate peracid → Carbamate + H+ + Peroxyaminoacrylate  (cytosol)
   Genes: rutB [b1011]
   Rhea 31592, 31594; KEGG R09947; MetaNetX MNXR105143

32. Carbamate deaminase, EC 4.2.1.104, 3.5.1.110
   Carbamate + 2 H+ → CO2 + Ammonium  (cytosol)
   Genes: none (spontaneous)
   Rhea 15652, 15651; KEGG R07316; MetaNetX MNXR96481

33. Peroxyaminoacrylate reductase
   NADH + Peroxyaminoacrylate → 3-Aminoacrylate + H2O + NAD+  (cytosol)
   Genes: rutC [b1010]
   MetaNetX MNXR103056

34. 3-aminoacrylate hydrolase, EC 3.5.1.-
   3-Aminoacrylate + H2O + H+ → Malonate semialdehyde + Ammonium  (cytosol)
   Genes: rutD [b1009]
   Rhea 34948, 34947; KEGG R09983; MetaNetX MNXR94854

35. Malonic semialdehyde reductase, EC 1.1.1.298, 1.1.1.-
   H+ + Malonate semialdehyde + NADPH → 3-Hydroxypropanoate + NADP+  (cytosol)
   Genes: rutE [b1008] or ydfG [b1539]
   Rhea 26439, 26438; KEGG R09289; MetaNetX MNXR101737

36. Adenine phosphoribosyltransferase, EC 2.4.2.8, 2.4.2.7
   Adenine + 5-Phospho-alpha-D-ribose 1-diphosphate → AMP + Diphosphate  (cytosol)
   Genes: apt [b0469]
   Rhea 16610, 16612; KEGG R00190; MetaNetX MNXR95482

37. Adenine deaminase, EC 3.5.4.2
   Adenine + H2O + H+ → Hypoxanthine + Ammonium  (cytosol)
   Genes: adeD [b3665]
   Rhea 23690, 23689; KEGG R01244; MetaNetX MNXR95443

38. Xanthosine hydrolase, EC 3.2.2.1
   H2O + Xanthosine → D-Ribose + Xanthine  (cytosol)
   Genes: rihC [b0030]
   Rhea 27994, 27995; KEGG R02143; MetaNetX MNXR105245

39. Guanosine kinase, EC 2.7.1.73
   ATP + Guanosine → ADP + GMP + H+  (cytosol)
   Genes: gsk [b0477]
   Rhea 27711, 27710; KEGG R01228; MetaNetX MNXR100432

40. Nucleoside diphosphatase  UDP, EC 3.6.1.6, 3.6.1.5, 3.1.3.2, 3.6.1.9
   H2O + UDP → H+ + Phosphate + UMP  (cytosol)
   Genes: yibQ [b3614]
   KEGG R00155; MetaNetX MNXR101931

41. Nucleoside triphosphate pyrophosphorylase (gtp), EC 3.6.1.8, 3.6.1.-, 3.6.1.9
   GTP + H2O → GMP + H+ + Diphosphate  (cytosol)
   Genes: mutT [b0099] or mazG [b2781]
   Rhea 29391, 29392; KEGG R00426; MetaNetX MNXR102052

42. Nucleoside triphosphate tripolyhydrolase
   GTP + H2O → Guanosine + Inorganic triphosphate  (cytosol)
   Genes: dgt [b0160]
   Rhea 30562, 30559; MetaNetX MNXR102058

43. Ribonucleoside-diphosphate reductase (ADP), EC 1.17.4.1
   ADP + Reduced thioredoxin → DADP + H2O + Oxidized thioredoxin  (cytosol)
   Genes: (trxC [b2582] and (nrdA [b2234] and nrdB [b2235])) or (trxA [b3781] and (nrdA [b2234] and nrdB [b2235]))
   KEGG R02017; MetaNetX MNXR104060

44. Nucleoside-diphosphate kinase (ATP:dADP), EC 2.7.4.6
   ATP + DADP ⇌ ADP + DATP  (cytosol)
   Genes: adk [b0474] or ndk [b2518]
   Rhea 27675, 27674; KEGG R01137; MetaNetX MNXR101940

45. DATP amine hydrolysis (spontaneous)
   DATP + H2O + H+ → DITP(4-) + Ammonium  (cytosol)
   Genes: none (spontaneous)
   MetaNetX MNXR97174

46. Nucleoside triphosphate pyrophosphorylase (ditp), EC 3.6.1.66, 3.6.1.-
   DITP(4-) + H2O → DIMP C10H12N4O7P + H+ + Diphosphate  (cytosol)
   Genes: rdgB [b2954]
   Rhea 28343, 28342; KEGG R03531; MetaNetX MNXR102050

47. 5'-nucleotidase (dIMP)
   DIMP C10H12N4O7P + H2O → Deoxyinosine + Phosphate  (cytosol)
   Genes: umpG [b2744] or yfbR [b2291] or yrfG [b3399] or yfdR [b2361]
   Rhea 29386, 29384; MetaNetX MNXR102031

48. Nucleoside-triphosphatase (dITP)
   DITP(4-) + H2O → DIDP; 2'-deoxyinosine-5'-diphosphate(3-) + H+ + Phosphate  (cytosol)
   Genes: yjjX [b4394]
   Rhea 30862, 30860; MetaNetX MNXR102040

49. Nucleoside triphosphate pyrophosphorylase (datp), EC 3.6.1.19, 3.6.1.9
   DATP + H2O → DAMP + H+ + Diphosphate  (cytosol)
   Genes: nudB [b1865] or mazG [b2781]
   Rhea 28336, 28337; MetaNetX MNXR97173

50. 5'-nucleotidase (dAMP), EC 3.1.3.5, 3.1.3.89
   DAMP + H2O → Deoxyadenosine + Phosphate  (cytosol)
   Genes: umpG [b2744] or yfbR [b2291] or yfdR [b2361]
   Rhea 29371, 29374; KEGG R02088; MetaNetX MNXR102036

51. Deoxyadenosine deaminase, EC 3.5.4.4
   Deoxyadenosine + H2O + H+ → Deoxyinosine + Ammonium  (cytosol)
   Genes: add [b1623]
   Rhea 28193, 28190; KEGG R02556; MetaNetX MNXR97076

52. Deoxyadenylate kinase, EC 2.7.4.11, 2.7.4.13, 2.7.4.3
   ATP + DAMP ⇌ ADP + DADP  (cytosol)
   Genes: adk [b0474]
   Rhea 23100, 23103; KEGG R01547; MetaNetX MNXR96117

53. Ribonucleoside-diphosphate reductase (UDP), EC 1.17.4.1
   Reduced thioredoxin + UDP → DUDP + H2O + Oxidized thioredoxin  (cytosol)
   Genes: (trxA [b3781] and (nrdA [b2234] and nrdB [b2235])) or ((nrdA [b2234] and nrdB [b2235]) and trxC [b2582])
   KEGG R02018; MetaNetX MNXR104066

54. Nucleoside-diphosphate kinase (ATP:dUDP), EC 2.7.4.6
   ATP + DUDP ⇌ ADP + DUTP  (cytosol)
   Genes: adk [b0474] or ndk [b2518]
   Rhea 28584, 28583; KEGG R02331; MetaNetX MNXR101938

55. DUTP diphosphatase, EC 3.6.1.-, 3.6.1.23, 3.6.1.9
   DUTP + H2O → DUMP + H+ + Diphosphate  (cytosol)
   Genes: dut [b3640] or nudI [b2251]
   Rhea 10251, 10249; KEGG R02100; MetaNetX MNXR97822

56. Thymidylate synthase, EC 2.1.1.45
   DUMP + 5,10-Methylenetetrahydrofolate → 7,8-Dihydrofolate + DTMP  (cytosol)
   Genes: thyA [b2827]
   Rhea 12106, 12104; KEGG R02101; MetaNetX MNXR104889

57. 5'-nucleotidase (dTMP), EC 3.1.3.35, 3.1.3.89, 3.1.3.5
   DTMP + H2O → Phosphate + Thymidine  (cytosol)
   Genes: umpG [b2744] or yjjG [b4374] or yfbR [b2291] or yfdR [b2361]
   Rhea 11081, 11083; KEGG R01569; MetaNetX MNXR102035

58. Thymidine kinase (ATP:thymidine), EC 2.7.1.145, 2.7.1.21
   ATP + Thymidine → ADP + DTMP + H+  (cytosol)
   Genes: tdk [b1238]
   Rhea 19130, 19132; KEGG R01567; MetaNetX MNXR104885

59. DTMP kinase, EC 2.7.4.13, 2.7.4.12, 2.7.4.9
   ATP + DTMP ⇌ ADP + DTDP  (cytosol)
   Genes: tmk [b1098]
   Rhea 13520, 13518; KEGG R02094; MetaNetX MNXR97804

60. Nucleoside-diphosphate kinase (ATP:dTDP), EC 2.7.4.6
   ATP + DTDP ⇌ ADP + DTTP  (cytosol)
   Genes: adk [b0474] or ndk [b2518]
   Rhea 27682, 27684; KEGG R02093; MetaNetX MNXR101937

61. Nucleoside triphosphate pyrophosphorylase (dttp), EC 3.6.1.19, 3.6.1.9
   DTTP + H2O → DTMP + H+ + Diphosphate  (cytosol)
   Genes: mazG [b2781] or nudI [b2251] or yhdE [b3248]
   Rhea 28537, 28534; KEGG R11323; MetaNetX MNXR97809

62. RE2954
   DTDP + H+ + Phosphoenolpyruvate → DTTP + Pyruvate  (cytosol)
   Genes: pykA [b1854]

63. 5'-nucleotidase (dUMP), EC 3.1.3.5, 3.1.3.89
   DUMP + H2O → Deoxyuridine + Phosphate  (cytosol)
   Genes: umpG [b2744] or yjjG [b4374] or yfbR [b2291] or yfdR [b2361]
   Rhea 29358, 29355; KEGG R02102; MetaNetX MNXR102028

64. Deoxyuridine kinase (ATP:Deoxyuridine), EC 2.7.1.145, 2.7.1.21
   ATP + Deoxyuridine → ADP + DUMP + H+  (cytosol)
   Genes: tdk [b1238]
   Rhea 28209, 28206; KEGG R02099; MetaNetX MNXR97817

65. 5'-nucleotidase (CMP), EC 3.1.3.5, 3.1.3.91
   CMP + H2O → Cytidine + Phosphate  (cytosol)
   Genes: umpG [b2744] or umpH [b0675]
   Rhea 29370, 29368; KEGG R00511; MetaNetX MNXR102034

66. Cytidine kinase (GTP), EC 2.7.1.48, 2.7.1.213
   Cytidine + GTP → CMP + GDP + H+  (cytosol)
   Genes: udk [b2066]
   Rhea 28165, 28164; KEGG R00517; MetaNetX MNXR97042

67. ATP:cytidine 5'-phosphotransferase, EC 2.7.1.48, 2.7.1.213
   ATP + Cytidine → ADP + CMP + H+  (cytosol)
   Genes: udk [b2066]
   Rhea 24675, 24676; KEGG R00513; MetaNetX MNXR97041

68. Cytidine deaminase, EC 3.5.4.5
   Cytidine + H2O + H+ → Ammonium + Uridine  (cytosol)
   Genes: cdd [b2143]
   Rhea 16069, 16070; KEGG R01878; MetaNetX MNXR97039

69. CMP nucleosidase, EC 3.2.2.10
   CMP + H2O → Cytosine + Alpha-D-Ribose 5-phosphate  (cytosol)
   MetaNetX MNXR96804

70. Cytosine deaminase, EC 3.5.4.1
   Cytosine + H2O + H+ → Ammonium + Uracil  (cytosol)
   Genes: codA [b0337]
   Rhea 20605, 20606; KEGG R00974; MetaNetX MNXR96927

71. 5'-nucleotidase (AMP), EC 3.1.3.5
   AMP + H2O → Adenosine + Phosphate  (cytosol)
   Genes: umpG [b2744] or yfdR [b2361] or yrfG [b3399] or umpH [b0675]
   Rhea 29376, 29378; KEGG R00183; MetaNetX MNXR102037

72. Adenosine deaminase, EC 3.5.4.4
   Adenosine + H2O + H+ → Inosine + Ammonium  (cytosol)
   Genes: add [b1623]
   Rhea 24411, 24408; KEGG R01560; MetaNetX MNXR95432

73. Adenosine kinase, EC 2.7.1.74, 2.7.1.20
   Adenosine + ATP → ADP + AMP + H+  (cytosol)
   Genes: adk [b0474]
   Rhea 20827, 20824; KEGG R00185; MetaNetX MNXR95456

74. Adenylate kinase, EC 2.7.4.3
   AMP + ATP ⇌ 2 ADP  (cytosol)
   Genes: adk [b0474]
   Rhea 12975, 12973; KEGG R00127; MetaNetX MNXR95450

75. Nucleoside-diphosphate kinase (ATP:UDP), EC 2.7.4.6
   ATP + UDP ⇌ ADP + UTP  (cytosol)
   Genes: adk [b0474] or ndk [b2518]
   Rhea 25101, 25098; KEGG R00156; MetaNetX MNXR101935

76. Nucleoside triphosphate pyrophosphorylase (utp), EC 3.6.1.8, 3.6.1.9
   H2O + UTP → H+ + Diphosphate + UMP  (cytosol)
   Genes: mazG [b2781] or yhdE [b3248]
   Rhea 29397, 29398; KEGG R00662; MetaNetX MNXR102055

77. Ribonucleoside-triphosphate reductase (UTP) (flavodoxin)
   2 Flavodoxin reduced + 2 H+ + UTP → DUTP + 2 Flavodoxin semi oxidized + H2O  (cytosol)
   Genes: (fpr [b3924] and fldA [b0684] and nrdD [b4238] and nrdG [b4237]) or (fpr [b3924] and fldB [b2895] and nrdD [b4238] and nrdG [b4237]) or (fldA [b0684] and nrdD [b4238]) or (fldB [b2895] and nrdD [b4238])
   MetaNetX MNXR104081

78. Nucleoside-diphosphate kinase (ATP:GDP), EC 2.7.4.6
   ATP + GDP ⇌ ADP + GTP  (cytosol)
   Genes: adk [b0474] or ndk [b2518]
   Rhea 27689, 27686; KEGG R00330; MetaNetX MNXR96119

79. ADPribose diphosphatase, EC 3.6.1.13
   ADPribose + H2O → AMP + 2 H+ + Alpha-D-Ribose 5-phosphate  (cytosol)
   Genes: nudE [b3397] or nudF [b3034]
   MetaNetX MNXR95480

80. AMP nucleosidase, EC 3.2.2.4
   AMP + H2O → Adenine + Alpha-D-Ribose 5-phosphate  (cytosol)
   Genes: amn [b1982]
   MetaNetX MNXR95827

81. Nucleoside triphosphate pyrophosphorylase (atp), EC 3.6.1.8, 3.6.1.9
   ATP + H2O → AMP + H+ + Diphosphate  (cytosol)
   Genes: mazG [b2781] or ycaO [b0905]
   Rhea 14248, 14247; KEGG R00087; MetaNetX MNXR102054

82. Nicotinate-nucleotide adenylyltransferase, EC 2.7.7.18, 2.7.7.1
   ATP + H+ + Nicotinate D-ribonucleotide ⇌ Deamino-NAD+ + Diphosphate  (cytosol)
   Genes: nadD [b0639]
   Rhea 22863, 22861; KEGG R03005; MetaNetX MNXR101978

83. Ap5A hydrolase, EC 3.6.1.61
   P1,P5-Bis(5'-adenosyl) pentaphosphate + H2O → ADP + ATP + 2 H+  (cytosol)
   Genes: apaH [b0049]
   Rhea 30528, 30530; KEGG R09880; MetaNetX MNXR95859

84. Adenylate cyclase, EC 4.6.1.1
   ATP → CAMP + Diphosphate  (cytosol)
   Genes: cyaA [b3806]
   Rhea 15389, 15390; KEGG R00089; MetaNetX MNXR95444

85. 3',5'-cyclic-nucleotide phosphodiesterase, EC 3.1.4.53, 3.1.4.17
   CAMP + H2O → AMP + H+  (cytosol)
   Genes: dosP [b1489] or cpdA [b3032]
   Rhea 25278, 25280; KEGG R00191; MetaNetX MNXR95886

86. Nucleoside-triphosphatase (GTP), EC 3.6.1.5, 3.6.5.5, 3.6.1.15, 3.6.5.3, 3.6.5.1, 3.6.5.2, 3.6.5.6, 3.6.5.4
   GTP + H2O → GDP + H+ + Phosphate  (cytosol)
   Genes: rsgA [b4161] or yjiA [b4352] or hypB [b2727] or argK [b2918] or yeiR [b2173] or selB [b3590] or hflX [b4173]
   Rhea 19669, 19671; KEGG R00335; MetaNetX MNXR102043

87. Adentylate kinase (GTP), EC 2.7.4.10, 2.7.4.4
   AMP + GTP ⇌ ADP + GDP  (cytosol)
   Genes: adk [b0474]
   Rhea 29865, 29863; MetaNetX MNXR95452

88. Gp4G hydrolase
   P1,P4-Bis(5'-guanosyl) tetraphosphate + H2O → 2 GDP + 2 H+  (cytosol)
   Genes: apaH [b0049]
   Rhea 30204, 30205; MetaNetX MNXR100398

89. Nucleoside-triphosphatase (GTP) (periplasm), EC 3.6.1.5, 3.6.5.5, 3.6.1.15, 3.6.5.3, 3.6.5.1, 3.6.5.2, 3.6.5.6, 3.6.5.4
   GTP + H2O → GDP + H+ + Phosphate  (periplasm)
   Genes: appA [b0980]
   Rhea 19669, 19671; KEGG R00335; MetaNetX MNXR102043

90. Cytidylate kinase (CMP), EC 2.7.4.25, 2.7.4.14
   ATP + CMP ⇌ ADP + CDP  (cytosol)
   Genes: cmk [b0910]
   Rhea 11603, 11601; KEGG R00512; MetaNetX MNXR97047

91. CDP phosphohydrolase, EC 3.6.1.6, 3.6.1.5
   CDP + H2O → CMP + H+ + Phosphate  (cytosol)
   Genes: yibQ [b3614]
   KEGG R00514; MetaNetX MNXR96559

92. Ribonucleoside-diphosphate reductase (CDP), EC 1.17.4.1
   CDP + Reduced thioredoxin → DCDP + H2O + Oxidized thioredoxin  (cytosol)
   Genes: (trxA [b3781] and (nrdA [b2234] and nrdB [b2235])) or (trxC [b2582] and (nrdA [b2234] and nrdB [b2235]))
   KEGG R02024; MetaNetX MNXR104064

93. Nucleoside-diphosphate kinase (ATP:dCDP), EC 2.7.4.6
   ATP + DCDP ⇌ ADP + DCTP  (cytosol)
   Genes: adk [b0474] or ndk [b2518]
   Rhea 27678, 27681; KEGG R02326; MetaNetX MNXR101939

94. Nucleoside triphosphate pyrophosphorylase (dctp), EC 3.6.1.9, 3.6.1.12, 3.6.1.65
   DCTP + H2O → DCMP + H+ + Diphosphate  (cytosol)
   Genes: nudI [b2251] or mazG [b2781] or nudG [b1759]
   Rhea 22637, 22636; KEGG R01668; MetaNetX MNXR97203

95. Cytidylate kinase (dCMP), EC 2.7.4.13, 2.7.4.14, 2.7.4.25
   ATP + DCMP ⇌ ADP + DCDP  (cytosol)
   Genes: cmk [b0910]
   Rhea 25096, 25094; KEGG R01665; MetaNetX MNXR97053

96. 5'-nucleotidase (dCMP), EC 3.1.3.5, 3.1.3.89
   DCMP + H2O → Deoxycytidine + Phosphate  (cytosol)
   Genes: umpG [b2744] or yfbR [b2291] or yfdR [b2361]
   Rhea 29364, 29365; KEGG R01664; MetaNetX MNXR102033

97. Deoxycytidine deaminase, EC 3.5.4.5
   Deoxycytidine + H2O + H+ → Deoxyuridine + Ammonium  (cytosol)
   Genes: cdd [b2143]
   Rhea 13436, 13434; KEGG R02485; MetaNetX MNXR97207

98. DCTP deaminase, EC 3.5.4.13
   DCTP + H2O + H+ → DUTP + Ammonium  (cytosol)
   Genes: dcd [b2065]
   Rhea 22683, 22681; KEGG R02325; MetaNetX MNXR97201

99. Nucleoside-diphosphate kinase (ATP:CDP), EC 2.7.4.6
   ATP + CDP ⇌ ADP + CTP  (cytosol)
   Genes: ndk [b2518] or adk [b0474]
   Rhea 25240, 25239; KEGG R00570; MetaNetX MNXR101936

100. Nucleoside triphosphate pyrophosphorylase (ctp), EC 3.6.1.8, 3.6.1.9, 3.6.1.65
   CTP + H2O → CMP + H+ + Diphosphate  (cytosol)
   Genes: nudG [b1759] or mazG [b2781]
   Rhea 27765, 27763; KEGG R00515; MetaNetX MNXR102053

101. Nucleoside-triphosphatase (CTP), EC 3.6.1.5, 3.6.1.15
   CTP + H2O → CDP + H+ + Phosphate  (cytosol)
   Genes: rsgA [b4161]
   Rhea 29389, 29387; KEGG R00569; MetaNetX MNXR102045

102. Ribonucleoside-diphosphate reductase (CDP) (glutaredoxin)
   CDP + Glutaredoxin (reduced) → DCDP + Glutaredoxin (oxidized) + H2O  (cytosol)
   Genes: (grxA [b0849] and (nrdE [b2675] and nrdF [b2676])) or ((nrdE [b2675] and nrdF [b2676]) and grxC [b3610]) or ((nrdE [b2675] and nrdF [b2676]) and grxB [b1064]) or ((nrdE [b2675] and nrdF [b2676]) and grxD [b1654])
   MetaNetX MNXR104065

103. Pyruvate kinase(4), EC 2.7.1.40
   CDP + H+ + Phosphoenolpyruvate → CTP + Pyruvate  (cytosol)
   Genes: pykA [b1854]
   KEGG R00572; MetaNetX MNXR103373

104. Ribonucleoside-triphosphate reductase (CTP) (flavodoxin)
   CTP + 2 Flavodoxin reduced + 2 H+ → DCTP + 2 Flavodoxin semi oxidized + H2O  (cytosol)
   Genes: (fpr [b3924] and fldA [b0684] and nrdD [b4238] and nrdG [b4237]) or (fpr [b3924] and fldB [b2895] and nrdD [b4238] and nrdG [b4237]) or (fldB [b2895] and nrdD [b4238]) or (fldA [b0684] and nrdD [b4238])
   MetaNetX MNXR104078

105. 5'-nucleotidase (dGMP), EC 3.1.3.5, 3.1.3.89
   DGMP + H2O → Deoxyguanosine + Phosphate  (periplasm)
   Genes: aphA [b4055] or ushA [b0480]
   Rhea 29382, 29380; KEGG R01968; MetaNetX MNXR102038

106. Ribonucleoside-diphosphate reductase (UDP) (glutaredoxin)
   Glutaredoxin (reduced) + UDP → DUDP + Glutaredoxin (oxidized) + H2O  (cytosol)
   Genes: (grxA [b0849] and (nrdE [b2675] and nrdF [b2676])) or ((nrdE [b2675] and nrdF [b2676]) and grxC [b3610]) or ((nrdE [b2675] and nrdF [b2676]) and grxD [b1654]) or ((nrdE [b2675] and nrdF [b2676]) and grxB [b1064])
   MetaNetX MNXR104067

107. Ribonucleoside-diphosphate reductase (ADP) (glutaredoxin)
   ADP + Glutaredoxin (reduced) → DADP + Glutaredoxin (oxidized) + H2O  (cytosol)
   Genes: ((nrdE [b2675] and nrdF [b2676]) and grxB [b1064]) or ((nrdE [b2675] and nrdF [b2676]) and grxC [b3610]) or (grxA [b0849] and (nrdE [b2675] and nrdF [b2676])) or ((nrdE [b2675] and nrdF [b2676]) and grxD [b1654])
   MetaNetX MNXR104061

108. Ribonucleoside-diphosphate reductase (GDP) (glutaredoxin)
   GDP + Glutaredoxin (reduced) → DGDP + Glutaredoxin (oxidized) + H2O  (cytosol)
   Genes: (grxA [b0849] and (nrdE [b2675] and nrdF [b2676])) or ((nrdE [b2675] and nrdF [b2676]) and grxB [b1064]) or ((nrdE [b2675] and nrdF [b2676]) and grxD [b1654]) or ((nrdE [b2675] and nrdF [b2676]) and grxC [b3610])
   MetaNetX MNXR104063

109. Nucleoside-diphosphate kinase (ATP:dGDP), EC 2.7.4.6
   ATP + DGDP ⇌ ADP + DGTP  (cytosol)
   Genes: adk [b0474] or ndk [b2518]
   Rhea 27692, 27690; KEGG R01857; MetaNetX MNXR96118

110. Nucleoside triphosphate pyrophosphorylase (dgtp), EC 3.6.1.-, 3.6.1.19, 3.6.1.9
   DGTP + H2O → DGMP + H+ + Diphosphate  (cytosol)
   Genes: mutT [b0099] or mazG [b2781]
   Rhea 28364, 28363; KEGG R01855; MetaNetX MNXR102049

111. Deoxyguanylate kinase (dGMP:ATP), EC 2.7.4.13, 2.7.4.12, 2.7.4.8
   ATP + DGMP ⇌ ADP + DGDP  (cytosol)
   Genes: gmk [b3648]
   Rhea 12697, 12699; KEGG R02090; MetaNetX MNXR97320

112. 5'-nucleotidase (dGMP), EC 3.1.3.5, 3.1.3.89
   DGMP + H2O → Deoxyguanosine + Phosphate  (cytosol)
   Genes: umpG [b2744] or yfbR [b2291] or yrfG [b3399] or yfdR [b2361]
   Rhea 29382, 29380; KEGG R01968; MetaNetX MNXR102038

113. Nucleoside triphosphate tripolyhydrolase, EC 3.1.5.1
   DGTP + H2O → Deoxyguanosine + Inorganic triphosphate  (cytosol)
   Genes: dgt [b0160]
   Rhea 15196, 15195; KEGG R01856; MetaNetX MNXR102057

114. Guanylate cyclase, EC 4.6.1.2, 4.6.1.1
   GTP → 3',5'-Cyclic GMP + Diphosphate  (cytosol)
   Rhea 13668, 13667; KEGG R00434; MetaNetX MNXR100463

115. 3',5'-cyclic-nucleotide phosphodiesterase, EC 3.1.4.35, 3.1.4.17
   3',5'-Cyclic GMP + H2O → GMP + H+  (cytosol)
   Genes: dosP [b1489]
   Rhea 16957, 16958; KEGG R01234; MetaNetX MNXR100078

116. 2',3'-cyclic-nucleotide phosphodiesterase (UMP) (periplasm), EC 3.1.4.16
   2',3'-Cyclic UMP + H2O → 3 UMP + H+  (periplasm)
   Genes: cpdB [b4213]
   Rhea 27879, 27881; KEGG R03538; MetaNetX MNXR94723

117. 3'-nucleotidase (UMP) (periplasm), EC 3.1.3.6
   3 UMP + H2O → Phosphate + Uridine  (periplasm)
   Genes: cpdB [b4213] or phoA [b0383]
   Rhea 27891, 27890; KEGG R01877; MetaNetX MNXR94932

118. 2',3'-cyclic-nucleotide phosphodiesterase (CMP) (periplasm), EC 3.1.4.16
   2',3'-Cyclic CMP + H2O → 3 CMP + H+  (periplasm)
   Genes: cpdB [b4213]
   Rhea 27882, 27884; KEGG R03929; MetaNetX MNXR94724

119. 3'-nucleotidase (CMP) (periplasm), EC 3.1.3.6
   3 CMP + H2O → Cytidine + Phosphate  (periplasm)
   Genes: cpdB [b4213] or phoA [b0383]
   Rhea 27895, 27897; KEGG R02370; MetaNetX MNXR94934

120. 2',3'-cyclic-nucleotide phosphodiesterase (GMP) (periplasm), EC 3.1.4.16
   2',3'-Cyclic GMP + H2O → Guanosine 3 phosphate + H+  (periplasm)
   Genes: cpdB [b4213]
   Rhea 27858, 27860; KEGG R05135; MetaNetX MNXR94725

121. 3'-nucleotidase (GMP) (periplasm), EC 3.1.3.6
   Guanosine 3 phosphate + H2O → Guanosine + Phosphate  (periplasm)
   Genes: cpdB [b4213] or phoA [b0383]
   Rhea 27864, 27865; KEGG R02148; MetaNetX MNXR94936

122. ATP amine hydrolysis (spontaneous), EC 3.5.4.17, 3.5.4.18
   ATP + H2O + H+ → ITP + Ammonium  (cytosol)
   Genes: none (spontaneous)
   Rhea 13038, 13040; KEGG R00088; MetaNetX MNXR96130

123. Adentylate kinase (ITP)
   AMP + ITP ⇌ ADP + IDP  (cytosol)
   Genes: adk [b0474]
   Rhea 29868, 29870; MetaNetX MNXR95453

124. Nucleoside triphosphate pyrophosphorylase (itp), EC 3.6.1.8, 3.6.1.-, 3.6.1.9
   H2O + ITP → H+ + IMP + Diphosphate  (cytosol)
   Genes: rdgB [b2954]
   Rhea 29399, 29402; KEGG R00720; MetaNetX MNXR102056

125. Nucleoside-triphosphatase (ITP), EC 3.6.1.5
   H2O + ITP → H+ + IDP + Phosphate  (cytosol)
   Genes: rsgA [b4161] or yjjX [b4394]
   Rhea 28331, 28332; KEGG R00719; MetaNetX MNXR100892

126. GTP amine hydrolysis (spontaneous)
   GTP + H2O + H+ → Ammonium + XTP  (cytosol)
   Genes: none (spontaneous)
   MetaNetX MNXR100459

127. Nucleoside triphosphate pyrophosphorylase (xtp), EC 3.6.1.66, 3.6.1.-
   H2O + XTP → H+ + Diphosphate + Xanthosine 5'-phosphate  (cytosol)
   Genes: rdgB [b2954]
   Rhea 28613, 28610; KEGG R02720; MetaNetX MNXR102051

128. Nucleoside-triphosphatase (XTP), EC 3.6.1
   H2O + XTP → H+ + Phosphate + XDP  (cytosol)
   Genes: yjjX [b4394]
   Rhea 28406, 28409; MetaNetX MNXR102041

129. 5'-nucleotidase (XMP), EC 3.1.3.5
   H2O + Xanthosine 5'-phosphate → Phosphate + Xanthosine  (periplasm)
   Genes: aphA [b4055] or ushA [b0480]
   Rhea 28532, 28530; KEGG R02719; MetaNetX MNXR102029

130. 5'-nucleotidase (dUMP), EC 3.1.3.5, 3.1.3.89
   DUMP + H2O → Deoxyuridine + Phosphate  (periplasm)
   Genes: ushA [b0480] or aphA [b4055]
   Rhea 29358, 29355; KEGG R02102; MetaNetX MNXR102028

131. 5'-nucleotidase (UMP), EC 3.1.3.5
   H2O + UMP → Phosphate + Uridine  (periplasm)
   Genes: aphA [b4055] or ushA [b0480] or phoA [b0383]
   Rhea 29362, 29360; KEGG R00963; MetaNetX MNXR102032

132. 5'-nucleotidase (dCMP), EC 3.1.3.5, 3.1.3.89
   DCMP + H2O → Deoxycytidine + Phosphate  (periplasm)
   Genes: ushA [b0480] or aphA [b4055]
   Rhea 29364, 29365; KEGG R01664; MetaNetX MNXR102033

133. 5'-nucleotidase (CMP), EC 3.1.3.5, 3.1.3.91
   CMP + H2O → Cytidine + Phosphate  (periplasm)
   Genes: ushA [b0480] or aphA [b4055] or phoA [b0383]
   Rhea 29370, 29368; KEGG R00511; MetaNetX MNXR102034

134. 5'-nucleotidase (dTMP), EC 3.1.3.35, 3.1.3.89, 3.1.3.5
   DTMP + H2O → Phosphate + Thymidine  (periplasm)
   Genes: aphA [b4055] or ushA [b0480]
   Rhea 11081, 11083; KEGG R01569; MetaNetX MNXR102035

135. 5'-nucleotidase (dAMP), EC 3.1.3.5, 3.1.3.89
   DAMP + H2O → Deoxyadenosine + Phosphate  (periplasm)
   Genes: ushA [b0480] or aphA [b4055]
   Rhea 29371, 29374; KEGG R02088; MetaNetX MNXR102036

136. 5'-nucleotidase (AMP), EC 3.1.3.5
   AMP + H2O → Adenosine + Phosphate  (periplasm)
   Genes: ushA [b0480] or aphA [b4055] or phoA [b0383]
   Rhea 29376, 29378; KEGG R00183; MetaNetX MNXR102037

137. 5'-nucleotidase (GMP), EC 3.1.3.5
   GMP + H2O → Guanosine + Phosphate  (periplasm)
   Genes: ushA [b0480] or aphA [b4055] or phoA [b0383]
   Rhea 27715, 27716; KEGG R01227; MetaNetX MNXR100381

138. 5'-nucleotidase (dIMP) (periplasm)
   DIMP C10H12N4O7P + H2O → Deoxyinosine + Phosphate  (periplasm)
   Genes: ushA [b0480] or aphA [b4055]
   Rhea 29386, 29384; MetaNetX MNXR102031

139. 2',3'-cyclic-nucleotide phosphodiesterase (AMP) (periplasm), EC 3.1.4.16
   2',3'-Cyclic AMP + H2O → 3 AMP + H+  (periplasm)
   Genes: cpdB [b4213]
   Rhea 27886, 27887; KEGG R03537; MetaNetX MNXR94722

140. 3'-nucleotidase (AMP) (periplasm), EC 3.1.3.6
   3 AMP + H2O → Adenosine + Phosphate  (periplasm)
   Genes: cpdB [b4213] or phoA [b0383]
   Rhea 27901, 27899; KEGG R01562; MetaNetX MNXR94935

141. Ribonucleoside-diphosphate reductase (GDP), EC 1.17.4.1
   GDP + Reduced thioredoxin → DGDP + H2O + Oxidized thioredoxin  (cytosol)
   Genes: (trxA [b3781] and (nrdA [b2234] and nrdB [b2235])) or (trxC [b2582] and (nrdA [b2234] and nrdB [b2235]))
   KEGG R02019; MetaNetX MNXR104062

142. 5'-nucleotidase (IMP), EC 3.1.3.5, 3.1.3.99
   H2O + IMP → Inosine + Phosphate  (periplasm)
   Genes: ushA [b0480] or aphA [b4055]
   Rhea 27721, 27718; KEGG R01126; MetaNetX MNXR102030

143. Diguanylate cyclase
   2 GTP → Cyclic diguanosine monophosphate + 2 Diphosphate  (cytosol)
   Genes: dgcM [b1341] or dgcP [b1794] or dgcZ [b1535] or dgcT [b1025] or dosC [b1490]
   MetaNetX MNXR97353

144. Linear diguanylate phosphodiesterase
   5-Phosphoguanylyl(3->5)guanosine + H2O → 2 GMP + H+  (cytosol)
   Genes: pdeR [b1285]
   MetaNetX MNXR101036

145. Ribonucleoside-triphosphate reductase (ATP) (flavodoxin)
   ATP + 2 Flavodoxin reduced + 2 H+ → DATP + 2 Flavodoxin semi oxidized + H2O  (cytosol)
   Genes: (fpr [b3924] and fldA [b0684] and nrdD [b4238] and nrdG [b4237]) or (fpr [b3924] and fldB [b2895] and nrdD [b4238] and nrdG [b4237]) or (fldA [b0684] and nrdD [b4238]) or (fldB [b2895] and nrdD [b4238])
   MetaNetX MNXR104072

146. Ribonucleoside-triphosphate reductase (GTP) (flavodoxin)
   2 Flavodoxin reduced + GTP + 2 H+ → DGTP + 2 Flavodoxin semi oxidized + H2O  (cytosol)
   Genes: (fpr [b3924] and fldB [b2895] and nrdD [b4238] and nrdG [b4237]) or (fldB [b2895] and nrdD [b4238]) or (fpr [b3924] and fldA [b0684] and nrdD [b4238] and nrdG [b4237]) or (fldA [b0684] and nrdD [b4238])
   MetaNetX MNXR104075

147. Ap4A synthetase, EC 2.7.7
   2 ATP + H+ → P1,P4-Bis(5'-adenosyl) tetraphosphate + Diphosphate  (cytosol)
   Genes: lysU [b4129]
   Rhea 34936, 34935; MetaNetX MNXR95858

148. Ap4A hydrolase, EC 3.6.1.41
   P1,P4-Bis(5'-adenosyl) tetraphosphate + H2O → 2 ADP + 2 H+  (cytosol)
   Genes: apaH [b0049]
   Rhea 24254, 24253; KEGG R00125; MetaNetX MNXR95856

149. Pyruvate kinase(2), EC 2.7.1.40
   H+ + Phosphoenolpyruvate + UDP → Pyruvate + UTP  (cytosol)
   Genes: pykA [b1854]
   KEGG R00659; MetaNetX MNXR103372

150. Pyruvate kinase(3), EC 2.7.1.40
   GDP + H+ + Phosphoenolpyruvate → GTP + Pyruvate  (cytosol)
   Genes: pykA [b1854]
   Rhea 30295, 30296; KEGG R00430; MetaNetX MNXR100460